Pathway: Nitrotoluene degradation - Streptomyces sp. CdTB01
KEGG pathway scx00633
Organism: Streptomyces sp. CdTB01 (Prokaryotes > Bacteria > Actinomycetota > Streptomyces)
Derived from the reference map by orthology, which does not show that the pathway is active here.
Class: Metabolism > Xenobiotics biodegradation and metabolism

## Reactions
Trinitrotoluene => 4-Hydroxylamino-2,6-dinitrotoluene. Trinitrotoluene + 2 NADPH + 2 H+ <=> 4-Hydroxylamino-2,6-dinitrotoluene + 2 NADP+ + H2O (R08014, EC 1.-.-.-). Catalysed by N-ethylmaleimide reductase: AS200_04610.
2,4-Diamino-6-nitrotoluene <=> 2,4-Diamino-6-hydroxylaminotoluene (R08034, EC 1.2.7.1). Catalysed by pyruvate ferredoxin oxidoreductase alpha subunit: porA (AS200_39855); pyruvate ferredoxin oxidoreductase beta subunit: AS200_39850; pyruvate ferredoxin oxidoreductase gamma subunit: AS200_39860.
Trinitrotoluene => 4-Hydroxylamino-2,6-dinitrotoluene. Trinitrotoluene + 2 NADH + 2 H+ <=> 4-Hydroxylamino-2,6-dinitrotoluene + 2 NAD+ + H2O (R08017, EC 1.-.-.-). Catalysed by N-ethylmaleimide reductase: AS200_04610.
Trinitrotoluene => 2-Hydroxylamino-4,6-dinitrotoluene. Trinitrotoluene + 2 NADH + 2 H+ <=> 2-Hydroxylamino-4,6-dinitrotoluene + 2 NAD+ + H2O (R08042, EC 1.-.-.-). Catalysed by N-ethylmaleimide reductase: AS200_04610.
